One subsystem of Nostoc-punctiforme (paromita98/RECONSTRUCTION-OF-GENOME-SCALE-METABOLIC-MODEL), a genome-scale metabolic model of Nostoc punctiforme: 4 reactions and 1 gene.

- H2O + L-Cysteine → H+ + Pyruvate + NH3 + H2S in the cytosol. L-Cysteine hydrogen-sulfide-lyase (deaminating; pyruvate-forming) (EC 4.4.1.1, 4.2.1.15), encoded by NC_010628_1_7942964_7941672.
- Homocysteine ⇌ H+ + H2S + 2-Aminobut-2-enoate in the cytosol. L-homocysteine hydrogen-sulfide-lyase (EC 4.4.1.2), encoded by NC_010628_1_7942964_7941672.
- H2O + 2-Aminobut-2-enoate → NH3 + 2-Oxobutyrate in the cytosol. 2-Aminobut-2-enoate aminohydrolase (spontaneous) (EC 4.4.1.2), encoded by NC_010628_1_7942964_7941672.
- H2O + Homocysteine → H+ + NH3 + 2-Oxobutyrate + H2S in the cytosol. L-homocysteine hydrogen-sulfide-lyase (deaminating; 2-oxobutanoate-forming) (EC 4.4.1.2), encoded by NC_010628_1_7942964_7941672.

Subsystem: hydrogen sulfide biosynthesis II (mammalian)